One subsystem of S. cerevisiae genome-scale model (bheavner/yeast_models), a genome-scale metabolic model of Saccharomyces cerevisiae: 4 reactions.

1. (DL)-glycerol-3-phosphatase 2, EC 3.1.3.-
   sn-glycerol 3-phosphate => glycerol + phosphate  (cytoplasm)

2. (DL)-glycerol-3-phosphatase 1, EC 3.1.3.-
   sn-glycerol 3-phosphate => glycerol + phosphate  (cytoplasm)

3. Chitin deacetylase 1, EC 3.5.1.41
   chitin => acetate + chitosan  (cytoplasm)

4. Chitin deacetylase 2, EC 3.5.1.41
   chitin => acetate + chitosan  (cytoplasm)

Subsystem: Aminosugars metabolism